One subsystem of Path2Models BMID000000140838, a genome-scale metabolic model of Coprothermobacter proteolyticus (strain ATCC 35245 / DSM 5265 / BT): 20 reactions and 16 genes.
The model assigns no subsystems; reactions are grouped by the KEGG pathway of their KEGG reaction, so a group may be only a fragment of its pathway. Arrows are two-way because the pipeline did not curate directions.

reaction | equation | compartment | EC | gene rule | PMID
L-aspartate:oxygen oxidoreductase | H(+) + hydrogen peroxide + Iminoaspartate ⇌ dioxygen + L-aspartate(1-) | intracellular | 1.4.3.16 | - | -
glycerone phosphate:iminosuccinate alkyltransferase (cyclizing) | Iminoaspartate + glycerone phosphate ⇌ 2 H2O + quinolinate(2-) + phosphate | intracellular | 2.5.1.72 | - | -
Nicotinate-nucleotide:pyrophosphate phosphoribosyltransferase (carboxylating) | 2 H(+) + 5-phosphoribosyl diphosphate + quinolinate(2-) ⇌ diphosphate(3-) + CO(2) + nicotinate beta-D-ribonucleotide | intracellular | 2.4.2.19 | - | -
Nicotinate D-ribonucleotide phosphohydrolase | nicotinate beta-D-ribonucleotide + H2O ⇌ beta-D-ribosylnicotinate + phosphate | intracellular | 3.1.3.5 | COPRO5265_0564 | -
Nicotinate D-ribonucleoside:orthophosphate ribosyltransferase | H(+) + nicotinate + alpha-D-ribose 1-phosphate(2-) ⇌ beta-D-ribosylnicotinate + phosphate | intracellular | 2.4.2.1 | COPRO5265_0791 | -
ATP:nicotinamide-nucleotide adenylyltransferase | H(+) + nicotinate beta-D-ribonucleotide + ATP ⇌ diphosphate(3-) + deamido-NAD(2-) | intracellular | 2.7.7.1, 2.7.7.18 | COPRO5265_0545 or MetaCyc_GH7M_539_MONOMER | -
Deamido-NAD+:L-glutamine amido-ligase (AMP-forming) | H2O + ATP + deamido-NAD(2-) + L-glutamine zwitterion ⇌ H(+) + diphosphate(3-) + AMP + NAD(+) + L-glutamate | intracellular | 6.3.1.5, 6.3.5.1 | COPRO5265_0801 or COPRO5265_0809 or MetaCyc_GH7M_794_MONOMER | -
deamido-NAD+:ammonia ligase (AMP-forming) | H(+) + diphosphate(3-) + AMP + NAD(+) ⇌ NH4(+) + ATP + deamido-NAD(2-) | intracellular | 6.3.1.5, 6.3.5.1 | COPRO5265_0809 or COPRO5265_0801 or MetaCyc_GH7M_802_MONOMER | -
Nicotinamide amidohydrolase | H2O + nicotinamide ⇌ NH4(+) + nicotinate | intracellular | 3.5.1.19 | COPRO5265_0388 or MetaCyc_GH7M_384_MONOMER | -
Nicotinate D-ribonucleotide:diphosphate phosphoribosyltransferase | H(+) + nicotinate + 5-phosphoribosyl diphosphate ⇌ diphosphate(3-) + nicotinate beta-D-ribonucleotide | intracellular | 2.4.2.11 | COPRO5265_1075 or MetaCyc_GH7M_1066_MONOMER | -
Nicotinamide-D-ribonucleotide amidohydrolase | H2O + beta-nicotinamide D-ribonucleotide ⇌ NH4(+) + nicotinate beta-D-ribonucleotide | intracellular | 3.5.1.42 | - | -
ATP:nicotinamide-nucleotide adenylyltransferase | H(+) + ATP + beta-nicotinamide D-ribonucleotide ⇌ diphosphate(3-) + NAD(+) | intracellular | 2.7.7.1, 2.7.7.18 | COPRO5265_0545 | -
ATP:NAD+ 2'-phosphotransferase | H(+) + NADP(+) + ADP ⇌ ATP + NAD(+) | intracellular | 2.7.1.23 | COPRO5265_0778 or MetaCyc_GH7M_771_MONOMER | -
NADPH:NAD+ oxidoreductase | NADPH + NAD(+) ⇌ NADH(2-) + NADP(+) | intracellular | 1.6.1.1, 1.6.1.2 | COPRO5265_0778 | -
NADP+ 2'-phosphohydrolase | H2O + NADP(+) ⇌ NAD(+) + phosphate | intracellular | 3.1.3.- | - | -
NAD nucleosidase, mitochondrial | H2O + NAD(+) ⇌ H(+) + nicotinamide + ADP-D-ribose | intracellular | 3.2.2.5, 3.2.2.6, 3.5.1.- | - | -
N-Ribosylnicotinamide:orthophosphate ribosyltransferase | H(+) + nicotinamide + alpha-D-ribose 1-phosphate(2-) ⇌ beta-nicotinamide D-riboside + phosphate | intracellular | 2.4.2.1 | COPRO5265_0791 | -
Nicotinamide ribonucleotide phosphohydrolase | H2O + beta-nicotinamide D-ribonucleotide ⇌ beta-nicotinamide D-riboside + phosphate | intracellular | 3.1.3.5 | COPRO5265_0564 or MetaCyc_GH7M_557_MONOMER or MetaCyc_GH7M_793_MONOMER | -
Nicotinamide D-ribonucleotide phosphoribohydrolase | H2O + beta-nicotinamide D-ribonucleotide ⇌ H(+) + nicotinamide + D-ribose 5-phosphate | intracellular | 3.2.2.14 | - | -
NAD+ phosphohydrolase | H2O + NAD(+) ⇌ 2 H(+) + AMP + beta-nicotinamide D-ribonucleotide | intracellular | 3.6.1.22, 3.6.1.9, 6.5.1.2 | MetaCyc_GH7M_793_MONOMER | -

Subsystem: Nicotinate and nicotinamide metabolism